Cardiolipin Biosynthesis CL(i-16:0/17:0/18:0/25:0) (PW323574)

Organism: Mus musculus
Category: Metabolic
Propagated by homology from PW239575

Description
Cardiolipin (CL) is an important component of the inner mitochondrial membrane where it constitutes about 20% of the total lipid composition. It is essential for the optimal function of numerous enzymes that are involved in mitochondrial energy metabolism (Wikipedia). Cardiolipin biosynthesis occurs mainly in the mitochondria, but there also exists an alternative synthesis route for CDP-diacylglycerol that takes place in the endoplasmic reticulum. This second route may supplement this pathway. All membrane-localized enzymes are coloured dark green in the image. First, dihydroxyacetone phosphate (or glycerone phosphate) from glycolysis is used by the cytosolic enzyme glycerol-3-phosphate dehydrogenase [NAD(+)] to synthesize sn-glycerol 3-phosphate. Second, the mitochondrial outer membrane enzyme glycerol-3-phosphate acyltransferase esterifies an acyl-group to the sn-1 position of sn-glycerol 3-phosphate to form 1-acyl-sn-glycerol 3-phosphate (lysophosphatidic acid or LPA). Third, the enzyme 1-acyl-sn-glycerol-3-phosphate acyltransferase converts LPA into phosphatidic acid (PA or 1,2-diacyl-sn-glycerol 3-phosphate) by esterifying an acyl-group to the sn-2 position of the glycerol backbone. PA is then transferred to the inner mitochondrial membrane to continue cardiolipin synthesis. Fourth, magnesium-dependent phosphatidate cytidylyltransferase catalyzes the conversion of PA into CDP-diacylglycerol. Fifth, CDP-diacylglycerol--glycerol-3-phosphate 3-phosphatidyltransferase synthesizes phosphatidylglycerophosphate (PGP). Sixth, phosphatidylglycerophosphatase and protein-tyrosine phosphatase dephosphorylates PGP to form phosphatidylglycerol (PG). Last, cardiolipin synthase catalyzes the synthesis of cardiolipin by transferring a phosphatidyl group from a second CDP-diacylglycerol to PG. It requires a divalent metal cation cofactor.

Proteins
Glycerol-3-phosphate dehydrogenase [NAD(+)], cytoplasmic (Gpd1, P13707); Glycerol-3-phosphate dehydrogenase [NAD(+)], cytoplasmic (Gpd1, Q5DTS5); 1-Acyl-sn-glycerol-3-phosphate acyltransferase epsilon (Agpat5, Q9D1E8); 1-acyl-sn-glycerol-3-phosphate acyltransferase epsilon (Agpat5, Q8CGN6); Phosphatidate cytidylyltransferase 2 (Cds2, Q99L43); Phosphatidate cytidylyltransferase 2 (Cds2, Q6NSU1); CDP-diacylglycerol--glycerol-3-phosphate 3-phosphatidyltransferase, mitochondrial (Pgs1, Q8BHF7); CDP-diacylglycerol--glycerol-3-phosphate 3-phosphatidyltransferase, mitochondrial (Pgs1, Q8R4R7); Phosphatidylglycerophosphatase and protein-tyrosine phosphatase 1 (Ptpmt1, Q66GT5); Phosphatidylglycerophosphatase and protein-tyrosine phosphatase 1 (Ptpmt1, Q9D622); Glycerol-3-phosphate acyltransferase; Cardiolipin synthase

Genes in the diagram
Gpam, Crls1

Metabolites
CDP-DG(18:0/25:0); Coenzyme A; Cytidine monophosphate; Cytidine triphosphate; Dihydroxyacetone phosphate; Glycerol 3-phosphate; Heptadecanoyl-CoA; Hydrogen Ion; Isohexadecanoyl-CoA; NAD; NADH; PG(16:0/16:0); Phosphate; Pyrophosphate; Water

Reactions among these elements
1. Dihydroxyacetone phosphate + NADH => Glycerol 3-phosphate + NAD; catalyst: Glycerol-3-phosphate dehydrogenase [NAD(+)], cytoplasmic (Gpd1)